One subsystem of Path2Models BMID000000141040, a genome-scale metabolic model of Salinibacter ruber (strain DSM 13855 / M31): 2 reactions and 1 gene.
The model assigns no subsystems; reactions are grouped by the KEGG pathway of their KEGG reaction, so a group may be only a fragment of its pathway. Arrows are two-way because the pipeline did not curate directions.

1. delta2-isopentenyl-diphosphate:tRNA isopentenyltransferase, EC 2.5.1.75, 2.5.1.8
   Dimethylallyl diphosphate + polynucleotide <=> diphosphate(3-) + tRNA containing 6-isopentenyladenosine  (intracellular)
   Genes: SRU_1498
   KEGG R01122

2. R08078
   cis-zeatin riboside monophosphate <=> cis-prenyl-tRNA  (intracellular)
   KEGG R08078

Subsystem: Zeatin biosynthesis